# Cardiolipin Biosynthesis CL(a-13:0/i-21:0/i-16:0/i-24:0) (SMP0048350, PW049256)

Organism: Homo sapiens
Category: Disease

## Summary
Cardiolipin (CL) is an important component of the inner mitochondrial membrane where it constitutes about 20% of the total lipid composition. It is essential for the optimal function of numerous enzymes that are involved in mitochondrial energy metabolism. (Wikipedia) Cardiolipin biosynthesis occurs mainly in the mitochondria, but there also exists an alternative synthesis route for CDP-diacylglycerol that takes place in the endoplasmic reticulum. This second route may supplement this pathway. All membrane-localized enzymes are coloured dark green in the image. First, dihydroxyacetone phosphate (or glycerone phosphate) from glycolysis is used by the cytosolic enzyme glycerol-3-phosphate dehydrogenase [NAD(+)] to synthesize sn-glycerol 3-phosphate. Second, the mitochondrial outer membrane enzyme glycerol-3-phosphate acyltransferase esterifies an acyl-group to the sn-1 position of sn-glycerol 3-phosphate to form 1-acyl-sn-glycerol 3-phosphate (lysophosphatidic acid or LPA). Third, the enzyme 1-acyl-sn-glycerol-3-phosphate acyltransferase converts LPA into phosphatidic acid (PA or 1,2-diacyl-sn-glycerol 3-phosphate) by esterifying an acyl-group to the sn-2 position of the glycerol backbone. PA is then transferred to the inner mitochondrial membrane to continue cardiolipin synthesis. Fourth, magnesium-dependent phosphatidate cytidylyltransferase catalyzes the conversion of PA into CDP-diacylglycerol. Fifth, CDP-diacylglycerol--glycerol-3-phosphate 3-phosphatidyltransferase synthesizes phosphatidylglycerophosphate (PGP). Sixth, phosphatidylglycerophosphatase and protein-tyrosine phosphatase dephosphorylates PGP to form phosphatidylglycerol (PG). Last, cardiolipin synthase catalyzes the synthesis of cardiolipin by transferring a phosphatidyl group from a second CDP-diacylglycerol to PG. It requires a divalent metal cation cofactor. Newly synthesized cardiolipins undergo remodeling, a process carried out by the enzyme tafazzin. A mutated tafazzin gene disrupts this post-synthetic remodeling and causes Barth syndrome (BTHS), an X-linked human disease (PMID: 16973164). BTHS patients seem to lack acyl specificity and consequently, many potential cardiolipin species can exist (PMID: 16226238).

## Proteins
Phosphatidate cytidylyltransferase 2 (CDS2, O95674); Cardiolipin synthase (CRLS1, Q9UJA2); CDP-diacylglycerol--glycerol-3-phosphate 3-phosphatidyltransferase, mitochondrial (PGS1, Q32NB8); Glycerol-3-phosphate acyltransferase 1, mitochondrial (GPAM, Q9HCL2); Glycerol-3-phosphate dehydrogenase [NAD(+)], cytoplasmic (GPD1, P21695); Phosphatidylglycerophosphatase and protein-tyrosine phosphatase 1 (PTPMT1, Q8WUK0); 1-acyl-sn-glycerol-3-phosphate acyltransferase epsilon (AGPAT5, Q9NUQ2)

## Metabolites
Anteisotridecanoyl-CoA; CDP-DG(a-13:0/i-21:0); CDP-DG(i-16:0/i-24:0); CL(a-13:0/i-21:0/i-16:0/i-24:0); Coenzyme A; Cytidine monophosphate; Cytidine triphosphate; Dihydroxyacetone phosphate; Glycerol 3-phosphate; Hydrogen Ion; Isoheneicosanoyl-CoA; LPA(a-13:0/0:0); NAD; NADH; PA(a-13:0/i-21:0); PG(a-13:0/i-21:0); PGP(a-13:0/i-21:0); Phosphate; Pyrophosphate; Water

## Steps
1. NADH + Dihydroxyacetone phosphate + Hydrogen Ion => NAD + Glycerol 3-phosphate; catalysed by Glycerol-3-phosphate dehydrogenase [NAD(+)], cytoplasmic (GPD1)
2. Anteisotridecanoyl-CoA + Glycerol 3-phosphate => Coenzyme A + LPA(a-13:0/0:0); catalysed by Glycerol-3-phosphate acyltransferase 1, mitochondrial (GPAM)
3. Isoheneicosanoyl-CoA + LPA(a-13:0/0:0) => Coenzyme A + PA(a-13:0/i-21:0); catalysed by 1-acyl-sn-glycerol-3-phosphate acyltransferase epsilon (AGPAT5)
4. Cytidine triphosphate + PA(a-13:0/i-21:0) => CDP-DG(a-13:0/i-21:0) + Pyrophosphate; catalysed by Phosphatidate cytidylyltransferase 2 (CDS2); EC 2.7.7.41
5. CDP-DG(a-13:0/i-21:0) + Glycerol 3-phosphate => Cytidine monophosphate + PGP(a-13:0/i-21:0); catalysed by CDP-diacylglycerol--glycerol-3-phosphate 3-phosphatidyltransferase, mitochondrial (PGS1); EC 2.7.8.5
6. PGP(a-13:0/i-21:0) + Water => PG(a-13:0/i-21:0) + Phosphate; catalysed by Phosphatidylglycerophosphatase and protein-tyrosine phosphatase 1 (PTPMT1)
7. PG(a-13:0/i-21:0) + CDP-DG(i-16:0/i-24:0) => Cytidine monophosphate + CL(a-13:0/i-21:0/i-16:0/i-24:0); catalysed by Cardiolipin synthase (CRLS1)

## Linked pathways
Glycolysis via Dihydroxyacetone phosphate

## References
PMID 16678169, PMID 21173190, PMID 22409430, PMID 18238778, PMID 16460752, PMID 24549054, PMID 7772607, PMID 14702039, PMID 17974005